Porphyrin and chlorophyll metabolism in an organism or community that the file does not name
Subsystem of GFM_MEintmetabat3163_SEED_model (celawson87/reverseEcology), a genome-scale metabolic model of an organism or community that the file does not name. It holds 8 reactions and 8 genes.
The model file names no subsystems; reactions are grouped by the subsystem or pathway that their identifiers have in BiGG, VMH, KEGG or MetaCyc, so a group may be only a fragment of its pathway.

- 2 5-Aminolevulinate => H+ + 2 H2O + Porphobilinogen in the cytosol_0. 5-Aminolevulinate hydro-lyase(adding 5-aminolevulinate and (EC 4.2.1.24), encoded by kb|g.236116.CDS.1080.
- H2O + 4 Porphobilinogen => 4 NH3 + Hydroxymethylbilane in the cytosol_0. Porphobilinogen ammonia-lyase (polymerizing) (EC 4.3.1.8), encoded by kb|g.236116.CDS.1082.
- 4 H+ + UroporphyrinogenI <=> CoproporphyrinogenI + 4 CO2 in the cytosol_0. Uroporphyrinogen I carboxy-lyase (EC 4.1.1.37), encoded by kb|g.236116.CDS.1662.
- 5-Aminolevulinate <=> L-Glutamate1-semialdehyde in the cytosol_0. (S)-4-Amino-5-oxopentanoate 4,5-aminomutase (EC 5.4.3.8), encoded by kb|g.236116.CDS.1079 or kb|g.236116.CDS.876.
- H+ + L-Glutamyl-tRNA-Glu + NADPH <=> NADP + tRNA-Glu + L-Glutamate1-semialdehyde in the cytosol_0. L-glutamate-semialdehyde: NADP+ (EC 1.2.1.70), encoded by kb|g.236116.CDS.1083.
- UroporphyrinogenIII + 4 H+ <=> CoproporphyrinogenIII + 4 CO2 in the cytosol_0. Uroporphyrinogen-III carboxy-lyase (EC 4.1.1.37), encoded by kb|g.236116.CDS.1662.
- 3 O2 + 2 ProtoporphyrinogenIX <=> 6 H2O + 2 Protoporphyrin in the cytosol_0. Protoporphyrinogen-IX:oxygen oxidoreductase (EC 1.3.3.4), encoded by kb|g.236116.CDS.1660.
- Fe2+ + Protoporphyrin <=> Heme + 2 H+ in the cytosol_0. Protoporphyrin ferro-lyase (EC 4.99.1.1), encoded by kb|g.236116.CDS.1661.